2-Acyl-sn-glycero-3-phosphoglycerol (N-C14:0) metabolism (SMP0685209)

Organism: Acidaminococcus fermentans
Category: Metabolite Pathway / Metabolic
Propagated by homology from SMP0653532

Summary:
The metabolism of 1-Acyl-sn-glycero-3-phosphoethanolamine compounds represents a tightly coordinated sequence of biosynthetic and degradative processes that connect lipid metabolism with central carbon pathways such as glycolysis. The pathway typically begins with the formation of glycerol 3-phosphate, generated through the NADPH-dependent reduction of dihydroxyacetone phosphate (DHAP) by glycerol-3-phosphate dehydrogenase, linking the lipid pathway to glycolytic intermediates. This glycerol 3-phosphate then serves as a foundational scaffold for phospholipid biosynthesis. In the first acylation step, glycerol-3-phosphate acyltransferase transfers an acyl group from a corresponding acyl-CoA (such as lauroyl-, myristoyl-, or palmitoyl-CoA) to the sn-1 position, producing a lysophosphatidic acid (LysoPA) species. A second acyl chain, typically unsaturated, is added at the sn-2 position by 1-acylglycerol-3-phosphate O-acyltransferase, forming a fully acylated phosphatidic acid (PA). This PA is then activated by CDP-diglyceride synthetase using cytidine triphosphate (CTP) to yield CDP-diacylglycerol (CDP-DG), a key intermediate in the biosynthesis of phospholipids. Through the action of phosphatidylserine synthase, L-serine is incorporated to form phosphatidylserine (PS), which is subsequently decarboxylated by phosphatidylserine decarboxylase to produce phosphatidylethanolamine (PE). This PE can then undergo N-acylation of its ethanolamine headgroup, catalyzed by phospholipase A1, which transfers an additional acyl group (often saturated) from an acyl-CoA to form 1-Acyl-sn-glycero-3-phosphoethanolamine (N-acyl-PE). At this point, the N-acyl-PE molecule may function as a membrane-associated signaling or structural lipid. However, it can also be routed back into central metabolism. Glycerophosphoryl diester phosphodiesterase hydrolyzes the compound to yield 1-acyl-sn-glycerol 3-phosphate, ethanolamine, and a proton. The liberated ethanolamine is further catabolized by ethanolamine ammonia-lyase, which converts it into acetaldehyde and ammonia. Acetaldehyde is then oxidized by acetaldehyde dehydrogenase in the presence of NAD⁺ and Coenzyme A to form acetyl-CoA, a core metabolic intermediate that feeds directly into the TCA cycle or glycolysis via the acetyl-CoA.